43770.575 (emmamglass/PATHGENN): Glycerophospholipid metabolism
Organism: Corynebacterium striatum
16 reactions and 15 genes.
The model file names no subsystems; reactions are grouped by the subsystem or pathway that their identifiers have in BiGG, VMH, KEGG or MetaCyc, so a group may be only a fragment of its pathway.
Gene identifiers with a prefix, such as lbi:LEPBI_I2554, appear to be sequence matches in KEGG and can belong to other species.

1. Phsophatidyl-L-serine carboxy-lyase (rxn06090_c), EC 4.1.1.65
   H+ + ps_BS ⇌ CO2 + Phosphatidylethanolamine  (cytosol)
   Genes: lbi:LEPBI_I2554 or lbl:LBL_1850 or laj:A0128_11655 or tth:TT_C0815

2. Phosphatidylethanolamine phosphatidohydrolase (rxn06086_c), EC 3.1.4.4
   H2O + Phosphatidylethanolamine ⇌ H+ + Aminoethanol + 1,2-diacyl-sn-glycerol 3-phosphate  (cytosol)
   Genes: nja:NSJP_1157

3. CTP:phosphatidate cytidyltransferase (rxn06043_c), EC 2.7.7.41
   CTP + 1,2-diacyl-sn-glycerol 3-phosphate ⇌ CDP-diacylglycerol + PPi  (cytosol)
   Genes: cstr:CBE89_05640

4. CDPdiacylglycerol:sn-glycerol-3-phosphate 3-phosphatidyltransferase (rxn06045_c), EC 2.7.8.5
   Glycerol-3-phosphate + CDP-diacylglycerol ⇌ Phosphatidylglycerophosphate + CMP + H+  (cytosol)
   Genes: cstr:CBE89_05870 or csp:WM42_2555

5. Phosphatidylcholine phosphatidohydrolase (rxn05963_c), EC 3.1.4.4
   Lecithin + H2O ⇌ H+ + Choline + 1,2-diacyl-sn-glycerol 3-phosphate  (cytosol)
   Genes: nja:NSJP_1157

6. cardiolipin synthase (rxn07267_c), EC 2.7.8.-
   2 Phosphatidylglycerol ⇌ Cardiolipin + Glycerol  (cytosol)
   Genes: cstr:CBE89_02560 or xph:XppCFBP6546_13635

7. L-2-Lysophosphatidylethanolamine aldehydohydrolase (rxn02450_c), EC 3.1.1.5
   L-1-Lysophosphatidylethanolamine + H2O ⇌ Carboxylic acid + H+ + Glycerophosphoethanolamine  (cytosol)
   Genes: dal:Dalk_2094

8. 1-Acyl-sn-glycero-3-phosphoethanolamine aldehydohydrolase (rxn06375_c), EC 3.1.1.5
   L-2-Lysophosphatidylethanolamine + H2O ⇌ Carboxylic acid + H+ + Glycerophosphoethanolamine  (cytosol)
   Genes: dal:Dalk_2094

9. 2-Lysophosphatidylcholine Acylhydrolase (rxn15666_c), EC 3.1.1.5
   2-Lysolecithin + H2O ⇌ Carboxylic acid + H+ + Glycerophosphocholine  (cytosol)
   Genes: dal:Dalk_2094

10. Sn-Glycero-3-Phosphocholine Glycerophosphohydrolase (rxn33398_c), EC 3.1.4.2, 3.1.4.46
   Glycerophosphocholine + H2O → Choline + H+ + Glycerol-3-phosphate  (cytosol)
   Genes: cstr:CBE89_01980

11. RXN-6841 (rxn28327_c), EC 1.1.5.3, 1.1.99.5
   FAD + Glycerol-3-phosphate ⇌ Glycerone-phosphate + FADH2  (cytosol)
   Genes: metu:GNH96_04090 or cstr:CBE89_02040

12. 1.1.1.8-RXN (rxn37873_c), EC 1.1.1.94
   NAD + Glycerol-3-phosphate ⇌ NADH + H+ + Glycerone-phosphate  (cytosol)
   Genes: cstr:CBE89_07715

13. Glycerol-3-Phosphate Dehydrogenase (Nad(P)+)-(Nadp) (rxn31786_c), EC 1.1.1.94
   NADP + Glycerol-3-phosphate ⇌ NADPH + H+ + Glycerone-phosphate  (cytosol)
   Genes: cstr:CBE89_07715

14. CTP:sn-glycerol-3-phosphate cytidylyltransferase (rxn00621_c), EC 2.7.7.39
   CTP + Glycerol-3-phosphate → CDPglycerol + PPi  (cytosol)

15. 2-Acyl-sn-glycero-3-phosphocholine acylhydrolase (rxn15365_c), EC 3.1.1.5
   3-Lysolecithin + H2O ⇌ H+ + Glycerophosphocholine + Fatty acid  (cytosol)
   Genes: dal:Dalk_2094

16. Glycerophosphodiester phosphodiesterase (Glycerophosphoethanolamine) (rxn29959_c), EC 3.1.4.2, 3.1.4.46
   Glycerophosphoethanolamine + H2O → Aminoethanol + H+ + Glycerol-3-phosphate  (cytosol)
   Genes: cstr:CBE89_01980

Genes: lbi:LEPBI_I2554, lbl:LBL_1850, laj:A0128_11655, tth:TT_C0815, metu:GNH96_04090, cstr:CBE89_02040, cstr:CBE89_02560, xph:XppCFBP6546_13635, cstr:CBE89_01980, cstr:CBE89_07715, cstr:CBE89_05640, cstr:CBE89_05870, csp:WM42_2555, dal:Dalk_2094, nja:NSJP_1157